# Streptomycin biosynthesis - Escherichia coli O9 HS (commensal)
KEGG pathway ecx00521
Organism: Escherichia coli O9 HS (commensal) (Prokaryotes > Bacteria > Enterobacteria > Escherichia)
Derived from the reference map by orthology, which does not show that the pathway is active here.
Class: Metabolism > Biosynthesis of other secondary metabolites

Streptomycin is an aminocyclitol-aminoglycoside antibiotic produced by Streptomyces griseus. Streptomycin consists of aminocyclitol (streptidine), 6-deoxyhexose (streptose), and N-methyl-L-glucosamine moieties, which are formed by independent biosynthetic pathways. All of the moieties are derived from D-glucose. The streptidine moiety is synthesized via myo-inositol, which is then oxidized at C-1 and transaminated to give scyllo-inosamine. After phosphorylation, the compound is transamidinated by arginine. The same procedure is repeated at the C-3 position. The streptose moiety is made from D-glucose via a dTDP-glucose pathway. The exact biosynthetic route for the N-methyl-L-glucosamine moiety is unknown, though the biosynthetic gene cluster have been proposed.

dTDP-L-Rha biosynthesis, Glc-1P => dTDP-L-Rha (module M00793, complete in this genome):
1. D-Glucose 1-phosphate => dTDP-glucose. dTTP + D-Glucose 1-phosphate <=> Diphosphate + dTDP-glucose (R02328, EC 2.7.7.24). Catalysed by glucose-1-phosphate thymidylyltransferase: rfbA1 (EcHS_A4006), rfbA2 (EcHS_A2181).
2. dTDP-glucose => dTDP-4-oxo-6-deoxy-D-glucose. dTDP-glucose <=> dTDP-4-oxo-6-deoxy-D-glucose + H2O (R06513, EC 4.2.1.46). Catalysed by dTDP-glucose 4,6-dehydratase: rfbB1 (EcHS_A2182), rfbB2 (EcHS_A4005).
3. dTDP-4-oxo-6-deoxy-D-glucose <=> dTDP-4-dehydro-beta-L-rhamnose (R06514, EC 5.1.3.13). Catalysed by dTDP-4-dehydrorhamnose 3,5-epimerase: rfbC (EcHS_A2179).
4. dTDP-4-dehydro-beta-L-rhamnose => dTDP-L-rhamnose. dTDP-L-rhamnose + NADP+ <=> dTDP-4-dehydro-beta-L-rhamnose + NADPH + H+ (R02777, EC 1.1.1.133). Catalysed by dTDP-4-dehydrorhamnose reductase: rfbD (EcHS_A2180).

Further reactions:
* D-Glucose 1-phosphate <=> D-Glucose 6-phosphate (R08639, EC 5.4.2.2). Catalysed by phosphoglucomutase: pgm (EcHS_A0735).
* 1D-myo-Inositol 3-phosphate => myo-Inositol. 1D-myo-Inositol 3-phosphate + H2O <=> myo-Inositol + Orthophosphate (R01187, EC 3.1.3.25). Catalysed by myo-inositol-1(or 4)-monophosphatase: suhB (EcHS_A2685).
* D-Glucose => D-Glucose 6-phosphate. ATP + D-Glucose <=> ADP + D-Glucose 6-phosphate (R00299, EC 2.7.1.2). Catalysed by glucokinase: glk (EcHS_A2525).

Compounds on the reference map, across all species:
D-Glucose; D-Glucose 6-phosphate; D-Glucose 1-phosphate; myo-Inositol; Streptomycin; dTDP-4-dehydro-beta-L-rhamnose; 2,4,6/3,5-Pentahydroxycyclohexanone; dTDP-glucose; Streptidine 6-phosphate; Streptomycin 6-phosphate; 1-Amino-1-deoxy-scyllo-inositol; Dihydrostreptomycin 6-phosphate; 1-Amino-1-deoxy-scyllo-inositol 4-phosphate; 1-Guanidino-1-deoxy-scyllo-inositol 4-phosphate; 1D-1-Guanidino-3-amino-1,3-dideoxy-scyllo-inositol; dTDP-L-rhamnose; dTDP-L-dihydrostreptose; 1D-myo-Inositol 3-phosphate; 1-Guanidino-1-deoxy-scyllo-inositol; 1D-1-Guanidino-1-deoxy-3-dehydro-scyllo-inositol; O-(1->4)-alpha-L-Dihydrostreptosyl-streptidine 6-phosphate; NDP-N-methyl-L-glucosamine; N1-Amidinostreptamine 6-phosphate; dTDP-4-oxo-6-deoxy-D-glucose

Modules complete in this genome:
* dTDP-L-Rha biosynthesis, Glc-1P => dTDP-L-Rha (M00793)

Related pathways:
* Polyketide sugar unit biosynthesis
